One subsystem of bin12.mdl (vicru93/Community-scale-metabolic-modelling-in-AD), a genome-scale metabolic model of an organism or community that the file does not name: 3 reactions and 6 genes.
The model file names no subsystems; reactions are grouped by the subsystem or pathway that their identifiers have in BiGG, VMH, KEGG or MetaCyc, so a group may be only a fragment of its pathway.

reaction | equation | compartment | EC | gene rule | PMID
L-aspartate 1-carboxy-lyase (beta-alanine-forming) | L-Aspartate + H+ → CO2 + beta-Alanine | cytosol | 4.1.1.11, 4.1.1.15 | bin12.fa_assembly.RAST.CDS.2160 and bin12.fa_assembly.RAST.CDS.2160_mRNA | -
3-aminopropanal:NAD+ oxidoreductase | NADH + 2 H+ + beta-Alanine ⇌ H2O + NAD + 3-Aminopropanal | cytosol | 1.2.1.-, 1.2.1.5, 1.2.1.3, 1.2.1.19 | bin12.fa_assembly.RAST.CDS.1802_mRNA and bin12.fa_assembly.RAST.CDS.1802 | -
(R)-Pantoate:beta-alanine ligase (AMP-forming) | ATP + beta-Alanine + Pantoate → PPi + AMP + 2 H+ + PAN | cytosol | 6.3.2.1 | bin12.fa_assembly.RAST.CDS.2161 and bin12.fa_assembly.RAST.CDS.2161_mRNA | -

Genes: bin12.fa_assembly.RAST.CDS.2160, bin12.fa_assembly.RAST.CDS.2160_mRNA, bin12.fa_assembly.RAST.CDS.1802_mRNA, bin12.fa_assembly.RAST.CDS.1802, bin12.fa_assembly.RAST.CDS.2161, bin12.fa_assembly.RAST.CDS.2161_mRNA

Subsystem: beta-Alanine metabolism